One subsystem of Lactobacillus paracasei subsp. paracasei Lpp22 (Tjmoutinho/Lactobacillus), a genome-scale metabolic model of Lacticaseibacillus paracasei subsp. paracasei Lpp22: 10 reactions and 8 genes.
The model file names no subsystems; reactions are grouped by the subsystem or pathway that their identifiers have in BiGG, VMH, KEGG or MetaCyc, so a group may be only a fragment of its pathway.

- H2O + Glycerophosphocholine => H+ + Glycerol-3-phosphate + Choline in the cytosol. sn-Glycero-3-phosphocholine glycerophosphohydrolase (EC 3.1.4.2, 3.1.4.46), encoded by 1256221_._3_._peg_._2727 or 1256221_._3_._peg_._93.
- NADP + Glycerol-3-phosphate <=> NADPH + H+ + Glycerone-phosphate in the cytosol. sn-Glycerol-3-phosphate:NADP+ 2-oxidoreductase (EC 1.1.1.94), encoded by 1256221_._3_._peg_._1809 or 1256221_._3_._peg_._1809.
- NAD + Glycerol-3-phosphate <=> NADH + H+ + Glycerone-phosphate in the cytosol. sn-Glycerol-3-phosphate:NAD+ 2-oxidoreductase (EC 1.1.1.8, 1.1.1.94), encoded by 1256221_._3_._peg_._1809 or 1256221_._3_._peg_._1809.
- Glycerone-phosphate + Acyl-CoA <=> CoA + Acylglycerone phosphate in the cytosol. Acyl-CoA:glycerone-phosphate O-acyltransferase (EC 2.3.1.42), encoded by 1256221_._3_._peg_._1571.
- FAD + H+ + Glycerol-3-phosphate <=> Glycerone-phosphate + FADH2 in the cytosol. sn-Glycerol-3-phosphate:(acceptor) 2-oxidoreductase (EC 1.1.5.3, 1.1.99.5), encoded by 1256221_._3_._peg_._53.
- H2O + Glycerophosphoethanolamine <=> H+ + Glycerol-3-phosphate + Aminoethanol in the cytosol. sn-Glycero-3-phosphoethanolamine glycerophosphohydrolase (EC 3.1.4.2, 3.1.4.46), encoded by 1256221_._3_._peg_._2727 or 1256221_._3_._peg_._93.
- CTP + Glycerol-3-phosphate => PPi + CDPglycerol in the cytosol. CTP:sn-glycerol-3-phosphate cytidylyltransferase (EC 2.7.7.39), no gene assigned.
- Aminoethanol <=> NH3 + Acetaldehyde in the cytosol. ethanolamine ammonia-lyase (acetaldehyde-forming) (EC 4.3.1.7), encoded by 1256221_._3_._peg_._1414.
- ATP + Choline <=> ADP + H+ + Phosphocholine in the cytosol. ATP:choline phosphotransferase (EC 2.7.1.32), encoded by 1256221_._3_._peg_._1457.
- CTP + Phosphoethanolamine <=> PPi + CDPethanolamine in the cytosol. CTP:ethanolamine-phosphate cytidylyltransferase (EC 2.7.7.14), encoded by 1256221_._3_._peg_._1509.

Subsystem: Glycerophospholipid metabolism